One subsystem of AGORA2 Enterococcus faecalis 599951, a genome-scale metabolic model of Enterococcus faecalis 599951, version 2.01: 65 reactions and 34 genes.

reaction | equation | compartment | EC | gene rule | PMID
2,3-Cyclic UMP 3-nucleotidohydrolase | 2,3-cyclic UMP(1-) + H2O => 3-UMP(2-) + H+ | cytosol | 3.1.4.16 | WM3_RS06760 | -
2,3-Cyclic CMP 3-nucleotidohydrolase | 2,3-Cyclic CMP + H2O => 3-cmp + H+ | cytosol | 3.1.4.16 | WM3_RS06760 | -
2,3-Cyclic AMP 3-nucleotidohydrolase | 2,3-Cyclic AMP + H2O => 3-AMP(2-) + H+ | cytosol | 3.1.4.16 | WM3_RS06760 | -
2,3-Cyclic GMP 3-nucleotidohydrolase | 2,3-Cyclic GMP + H2O => 3-GMP + H+ | cytosol | 3.1.4.16 | WM3_RS06760 | -
Adenylate Kinase | AMP + ATP <=> 2 ADP | cytosol | 2.7.4.3 | 1169281.3.268_17.peg | -
adenylate kinase (Inorganic triphosphate) | AMP + triphosphate(5-) <=> ADP + Diphosphate | cytosol | 2.7.4.3 | WM3_RS05375 | -
Adentylate Kinase (GTP) | AMP + GTP <=> ADP + GDP | cytosol | 2.7.4.10, 2.7.4.4 | 1169281.3.268_17.peg | -
Adenylate Cyclase | ATP => 3,5-cyclic AMP(1-) + Diphosphate | cytosol | 4.6.1.1 | WM3_RS19015 or WM3_RS19015 | -
ADPribose Diphosphatase | ADPribose + H2O => AMP + 2 H+ + alpha-D-Ribose 5-phosphate | cytosol | 3.6.1.13 | WM3_RS19130 | -
3, 5-Bisphosphate Nucleotidase | H2O + adenosine 3,5-bismonophosphate(4-) => AMP + phosphate | cytosol | 3.1.3.7, 3.1.3.97 | - | -
ATPcytidine 5-Phosphotransferase | ATP + Cytidine => ADP + CMP + H+ | cytosol | 2.7.1.213, 2.7.1.48 | WM3_RS10270 | -
cytidine kinase (GTP) | Cytidine + GTP => CMP + GDP + H+ | cytosol | 2.7.1.213, 2.7.1.48 | WM3_RS10270 | -
Cytidylate Kinase (CMP) | ATP + CMP <=> ADP + CDP | cytosol | 2.7.4.14, 2.7.4.25 | WM3_RS13840 | -
adenylate kinase (CTP) | AMP + CTP <=> ADP + CDP | cytosol | - | 1169281.3.268_17.peg | -
Nucleoside-Diphosphate Kinase (ATP:CDP) | ATP + CDP <=> ADP + CTP | cytosol | 2.7.4.6 | WM3_RS11585 | -
ribonucleoside-triphosphate reductase (CTP) | CTP + Reduced thioredoxin => dCTP + H2O + Oxidized thioredoxin | cytosol | 1.17.4.2 | WM3_RS19800 | -
adenylate kinase (dCTP) | AMP + dCTP <=> ADP + dCDP | cytosol | - | 1169281.3.268_17.peg | -
Cytidylate Kinase (dCMP) | ATP + dCMP <=> ADP + dCDP | cytosol | 2.7.4.13, 2.7.4.14, 2.7.4.25 | WM3_RS13840 | -
Nucleoside-Diphosphate Kinase (ATP:dCDP) | ATP + dCDP <=> ADP + dCTP | cytosol | 2.7.4.6 | WM3_RS11585 | -
Ribonucleoside-Diphosphate Reductase (CDP) | CDP + Reduced thioredoxin => dCDP + H2O + Oxidized thioredoxin | cytosol | 1.17.4.1 | (WM3_RS06420 or WM3_RS13540) and WM3_RS06415 and WM3_RS06410 | -
Deoxyadenosine Deaminase | 2-deoxyadenosine + H2O + H+ => Deoxyinosine + Ammonium | cytosol | 3.5.4.4 | WM3_RS05100 | -
Deoxyadenosine Kinase | ATP + 2-deoxyadenosine => ADP + dAMP(2-) + H+ | cytosol | 2.7.1.145, 2.7.1.74, 2.7.1.76 | WM3_RS09845 and WM3_RS09845 | -
ATP:AMP Phosphotransferase Ec:2.7.4.11 | ATP + dAMP(2-) <=> ADP + dADP | cytosol | 2.7.4.11 | WM3_RS05375 | -
adenylate kinase (dATP) | AMP + dATP <=> ADP + dADP | cytosol | - | 1169281.3.268_17.peg | -
guanylate kinase (GMPdATP) | dATP + GMP <=> dADP + GDP | cytosol | 2.7.4.8 | WM3_RS18315 or WM3_RS07570 | -
Nucleoside-Diphosphate Kinase (ATP:dADP) | ATP + dADP <=> ADP + dATP | cytosol | 2.7.4.6 | WM3_RS11585 | -
Deoxyuridine Kinase (ATP:Deoxyuridine) | ATP + Deoxyuridine => ADP + dUMP + H+ | cytosol | 2.7.1.145, 2.7.1.21 | WM3_RS18125 | -
Thymidylate Synthase | dUMP + 5,10-Methylenetetrahydrofolate => 7,8-Dihydrofolate + dTMP | cytosol | 2.1.1.45 | 1169281.3.1968_20.peg | -
DTMP Kinase | ATP + dTMP => ADP + dTDP | cytosol | 2.7.4.12, 2.7.4.13, 2.7.4.9 | WM3_RS19850 | -
adenylate kinase (dTTP) | AMP + dTTP <=> ADP + dTDP | cytosol | - | 1169281.3.268_17.peg | -
Nucleoside-Diphosphate Kinase (ATP:dTDP) | ATP + dTDP <=> ADP + dTTP | cytosol | 2.7.4.6 | WM3_RS11585 | -
Deoxyuridine Phosphorylase | Deoxyuridine + phosphate <=> 2-Deoxy-D-ribose 1-phosphate + uracil | cytosol | 2.4.2.1, 2.4.2.2, 2.4.2.3, 2.4.2.4 | (WM3_RS05185 or WM3_RS05190) or WM3_RS05110 | -
Guanosine ribohydrolase | Guanosine + H2O => Guanine + D-ribose | cytosol | 3.2.2.1 | WM3_RS15490 | -
Inosine hydrolase | H2O + Inosine => Hypoxanthine + D-ribose | cytosol | 3.2.2.8 | WM3_RS15490 | -
hypoxanthine dehydrogenase | H2O + Hypoxanthine + NAD+ => H+ + NADH + Xanthine | cytosol | 1.17.1.4 | WM3_RS18195 or WM3_RS18195 | -
Purine-Nucleoside Phosphorylase (Xanthosine) | phosphate + xanthosine <=> alpha-D-Ribose 1-phosphate + Xanthine | cytosol | 2.4.2.-, 2.4.2.1 | WM3_RS05190 or WM3_RS05185 | -
Purine-Nucleoside Phosphorylase (Adenosine) | Adenosine + phosphate <=> Adenine + alpha-D-Ribose 1-phosphate | cytosol | 2.4.2.1 | WM3_RS05190 or WM3_RS05185 | -
adenine deaminase | Adenine + H2O + H+ => Hypoxanthine + Ammonium | cytosol | 3.5.4.2 | WM3_RS12560 | -
Nucleoside-Diphosphate Kinase (ATP:GDP) | ATP + GDP <=> ADP + GTP | cytosol | 2.7.4.6 | WM3_RS11585 | -
Nucleoside-Diphosphate Kinase (ATP:UDP) | ATP + UDP <=> ADP + UTP | cytosol | 2.7.4.6 | 1169281.3.1506_16.peg | -
CTP Synthase (NH3) | ATP + Ammonium + UTP => ADP + CTP + 2 H+ + phosphate | cytosol | 6.3.4.2 | WM3_RS12190 | -
UTPcytidine 5-phosphotransferase | Cytidine + UTP => CMP + H+ + UDP | cytosol | 2.7.1.48 | WM3_RS10270 | -
ribonucleoside-triphosphate reductase (UTP) | Reduced thioredoxin + UTP => dUTP + H2O + Oxidized thioredoxin | cytosol | 1.17.4.2 | WM3_RS19800 | -
adenylate kinase (dUTP) | AMP + dUTP <=> ADP + dUDP | cytosol | - | 1169281.3.268_17.peg | -
Nucleoside-Diphosphate Kinase (ATP:dUDP) | ATP + dUDP <=> ADP + dUTP | cytosol | 2.7.4.6 | WM3_RS11585 | -
Uridine triphosphate:AMP phosphotransferase | AMP + UTP <=> ADP + UDP | cytosol | 2.7.4.10 | 1169281.3.268_17.peg | -
Ribonucleoside-Diphosphate Reductase (ADP) | ADP + Reduced thioredoxin => dADP + H2O + Oxidized thioredoxin | cytosol | 1.17.4.1 | WM3_RS06415 and (WM3_RS06420 or WM3_RS13540) and WM3_RS06410 | -
Ribonucleoside-Diphosphate Reductase (GDP) | GDP + Reduced thioredoxin => dGDP + H2O + Oxidized thioredoxin | cytosol | 1.17.4.1 | WM3_RS06410 and WM3_RS06415 and (WM3_RS06420 or WM3_RS13540) | -
adenylate kinase (dGTP) | AMP + dGTP <=> ADP + dGDP | cytosol | - | 1169281.3.268_17.peg | -
Deoxyguanylate Kinase (dGMP:ATP) | ATP + dGMP <=> ADP + dGDP | cytosol | 2.7.4.12, 2.7.4.13, 2.7.4.8 | WM3_RS07570 or WM3_RS18315 | -
Nucleoside-Diphosphate Kinase (ATP:dGDP) | ATP + dGDP <=> ADP + dGTP | cytosol | 2.7.4.6 | WM3_RS11585 | -
Ribonucleoside-Diphosphate Reductase (UDP) | Reduced thioredoxin + UDP => dUDP + H2O + Oxidized thioredoxin | cytosol | 1.17.4.1 | WM3_RS06415 and (WM3_RS06420 or WM3_RS13540) and WM3_RS06410 | -
ribonucleoside-triphosphate reductase (ATP) | ATP + Reduced thioredoxin => dATP + H2O + Oxidized thioredoxin | cytosol | 1.17.4.2 | WM3_RS19800 | -
ribonucleoside-triphosphate reductase (GTP) | GTP + Reduced thioredoxin => dGTP + H2O + Oxidized thioredoxin | cytosol | 1.17.4.2 | WM3_RS19800 | -
Thymidine Kinase (ATP:Thymidine) | ATP + Thymidine => ADP + dTMP + H+ | cytosol | 2.7.1.145, 2.7.1.21 | WM3_RS18125 | -
uridylate kinase (UMP) | ATP + UMP => ADP + UDP | cytosol | 2.7.4.22 | 1169281.3.2687_15.peg | -
Xanthosine hydrolase | H2O + xanthosine => D-ribose + Xanthine | cytosol | 3.2.2.8 | WM3_RS15490 | -
ATP:Deoxyguanosine 5-Phosphotransferase | ATP + Deoxyguanosine => ADP + dGMP + H+ | cytosol | 2.7.1.113 | WM3_RS09845 and WM3_RS09845 | -
Adenylosuccinate Synthase | L-aspartate + GTP + IMP => N6-(1,2-Dicarboxyethyl)-AMP + GDP + 2 H+ + phosphate | cytosol | 6.3.4.4 | 1169281.3.56.peg | -
ITPcytidine 5-phosphotransferase | Cytidine + ITP(3-) => CMP + H+ + IDP(3-) | cytosol | 2.7.4.14 | WM3_RS13840 | -
Nucleoside-Diphosphate Kinase (ATP:IDP) | ATP + IDP(3-) <=> ADP + ITP(3-) | cytosol | 2.7.4.6 | WM3_RS11585 | -
Guanylate Kinase (GMP:ATP) | ATP + GMP <=> ADP + GDP | cytosol | 2.7.4.8 | WM3_RS18315 or WM3_RS07570 | -
GMP Reductase | GMP + 2 H+ + NADPH => IMP + NADP+ + Ammonium | cytosol | 1.7.1.7 | 1169281.3.2717.peg | -
IMP Dehydrogenase | H2O + IMP + NAD+ => H+ + NADH + Xanthosine 5-phosphate | cytosol | 1.1.1.205 | 1169281.3.207_19.peg or 1169281.3.2287_19.peg | -
GMP Synthase | ATP + L-glutamine + H2O + Xanthosine 5-phosphate => AMP + L-glutamate + GMP + 2 H+ + Diphosphate | cytosol | 6.3.5.2 | 1169281.3.4_17.peg | -

Subsystem: Nucleotide interconversion